Biosynthesis of nucleotide sugars - Paenibacillus hexagrammi
KEGG pathway phex01250
Organism: Paenibacillus hexagrammi (Prokaryotes > Bacteria > Bacilli > Paenibacillus)
Genes are placed on KEGG's reference pathway by orthology. The organism may not use every step.
Only part of this genome's gene assignments is listed here.
Class: Pathway map

UDP-MurNAc biosynthesis, Fru-6P => UDP-MurNAc (module M00995, complete in this genome)
1) D-Fructose 6-phosphate => D-Glucosamine 6-phosphate. L-Glutamine + D-Fructose 6-phosphate <=> L-Glutamate + D-Glucosamine 6-phosphate (R00768, EC 2.6.1.16). Catalysed by glutamine---fructose-6-phosphate transaminase (isomerizing): glmS (L0M14_00205).
2) D-Glucosamine 6-phosphate => alpha-D-Glucosamine 1-phosphate. alpha-D-Glucosamine 1-phosphate <=> D-Glucosamine 6-phosphate (R02060, EC 5.4.2.10). Catalysed by phosphoglucosamine mutase: glmM (L0M14_00200).
3) alpha-D-Glucosamine 1-phosphate => N-Acetyl-alpha-D-glucosamine 1-phosphate. Acetyl-CoA + alpha-D-Glucosamine 1-phosphate <=> CoA + N-Acetyl-alpha-D-glucosamine 1-phosphate (R05332, EC 2.3.1.157). Catalysed by bifunctional UDP-N-acetylglucosamine pyrophosphorylase / glucosamine-1-phosphate N-acetyltransferase: glmU (L0M14_26835).
4) N-Acetyl-alpha-D-glucosamine 1-phosphate => UDP-N-acetyl-alpha-D-glucosamine. UTP + N-Acetyl-alpha-D-glucosamine 1-phosphate <=> Diphosphate + UDP-N-acetyl-alpha-D-glucosamine (R00416, EC 2.7.7.23). Catalysed by bifunctional UDP-N-acetylglucosamine pyrophosphorylase / glucosamine-1-phosphate N-acetyltransferase: glmU.
5) UDP-N-acetyl-alpha-D-glucosamine => UDP-N-acetyl-3-(1-carboxyvinyl)-D-glucosamine. Phosphoenolpyruvate + UDP-N-acetyl-alpha-D-glucosamine <=> UDP-N-acetyl-3-(1-carboxyvinyl)-D-glucosamine + Orthophosphate (R00660, EC 2.5.1.7). Catalysed by UDP-N-acetylglucosamine 1-carboxyvinyltransferase: murA (L0M14_08420), murA (L0M14_27655), L0M14_29900.
6) UDP-N-acetyl-3-(1-carboxyvinyl)-D-glucosamine => UDP-N-acetylmuramate. UDP-N-acetylmuramate + NAD+ <=> UDP-N-acetyl-3-(1-carboxyvinyl)-D-glucosamine + NADH + H+ (R03191, EC 1.3.1.98). Catalysed by UDP-N-acetylmuramate dehydrogenase: murB (L0M14_08415). Alternatively: UDP-N-acetylmuramate + NADP+ <=> UDP-N-acetyl-3-(1-carboxyvinyl)-D-glucosamine + NADPH + H+ (R03192, EC 1.3.1.98). Catalysed by UDP-N-acetylmuramate dehydrogenase: murB.

dTDP-L-Rha biosynthesis, Glc-1P => dTDP-L-Rha (module M00793, complete in this genome)
1) D-Glucose 1-phosphate => dTDP-glucose. dTTP + D-Glucose 1-phosphate <=> Diphosphate + dTDP-glucose (R02328, EC 2.7.7.24). Catalysed by glucose-1-phosphate thymidylyltransferase: L0M14_20440.
2) dTDP-glucose => dTDP-4-oxo-6-deoxy-D-glucose. dTDP-glucose <=> dTDP-4-oxo-6-deoxy-D-glucose + H2O (R06513, EC 4.2.1.46). Catalysed by dTDP-glucose 4,6-dehydratase: rfbB (L0M14_03325), L0M14_03470.
3) dTDP-4-oxo-6-deoxy-D-glucose <=> dTDP-4-dehydro-beta-L-rhamnose (R06514, EC 5.1.3.13). Catalysed by dTDP-4-dehydrorhamnose 3,5-epimerase: rfbC (L0M14_03320), rfbC (L0M14_10565), rfbC (L0M14_20430).
4) dTDP-4-dehydro-beta-L-rhamnose => dTDP-L-rhamnose. dTDP-L-rhamnose + NADP+ <=> dTDP-4-dehydro-beta-L-rhamnose + NADPH + H+ (R02777, EC 1.1.1.133). Catalysed by dTDP-4-dehydrorhamnose reductase: rfbD (L0M14_03330), L0M14_12315, rfbD (L0M14_20420).

GDP-Man biosynthesis, Fru-6P => GDP-Man (module M01000, complete in this genome)
1) D-Fructose 6-phosphate <=> D-Mannose 6-phosphate. D-Mannose 6-phosphate <=> D-Fructose 6-phosphate (R00772, EC 5.3.1.8). Catalysed by mannose-6-phosphate isomerase: manA (L0M14_07315).
2) D-Mannose 6-phosphate <=> D-Mannose 1-phosphate (R01818, EC 5.4.2.8). Catalysed by mannose-1-phosphate guanylyltransferase / phosphomannomutase: L0M14_04080.
3) D-Mannose 1-phosphate => GDP-mannose. GTP + D-Mannose 1-phosphate <=> Diphosphate + GDP-mannose (R00885, EC 2.7.7.13). Catalysed by mannose-1-phosphate guanylyltransferase: L0M14_19155; mannose-1-phosphate guanylyltransferase: L0M14_20585; mannose-1-phosphate guanylyltransferase / phosphomannomutase: L0M14_04080.

UDP-Gal biosynthesis, Gal => UDP-Gal (module M00554, complete in this genome)
1) alpha-D-Galactose => alpha-D-Galactose 1-phosphate. ATP + alpha-D-Galactose <=> ADP + alpha-D-Galactose 1-phosphate (R01092, EC 2.7.1.6). Catalysed by galactokinase: L0M14_29400.
2) alpha-D-Galactose 1-phosphate => UDP-alpha-D-galactose. UDP-glucose + alpha-D-Galactose 1-phosphate <=> D-Glucose 1-phosphate + UDP-alpha-D-galactose (R00955, EC 2.7.7.12). Catalysed by UDPglucose--hexose-1-phosphate uridylyltransferase: L0M14_29410.

GDP-L-Fuc biosynthesis, GDP-Man => GDP-L-Fuc (module M01016, complete in this genome)
1) GDP-mannose => GDP-4-dehydro-6-deoxy-D-mannose. GDP-mannose <=> GDP-4-dehydro-6-deoxy-D-mannose + H2O (R00888, EC 4.2.1.47). Catalysed by GDPmannose 4,6-dehydratase: gmd (L0M14_03660).
2) GDP-4-dehydro-6-deoxy-D-mannose => GDP-L-fucose. GDP-L-fucose + NADP+ <=> GDP-4-dehydro-6-deoxy-D-mannose + NADPH + H+ (R05692, EC 1.1.1.271). Catalysed by GDP-L-fucose synthase: L0M14_03655.

UDP-GlcA/GalA biosynthesis, UDP-Glc => UDP-GlcA => UDP-GalA (module M00999, complete in this genome)
1) UDP-glucose => UDP-glucuronate. UDP-glucose + H2O + 2 NAD+ <=> UDP-glucuronate + 2 NADH + 2 H+ (R00286, EC 1.1.1.22). Catalysed by UDPglucose 6-dehydrogenase: L0M14_03705, L0M14_20565.
2) UDP-glucuronate <=> UDP-D-galacturonate (R01385, EC 5.1.3.6). Catalysed by UDP-glucuronate 4-epimerase: L0M14_10790.

UDP-ManNAcA biosynthesis, UDP-GlcNAc => UDP-ManNAcA (module M01014, complete in this genome)
1) UDP-N-acetyl-alpha-D-glucosamine <=> UDP-N-acetyl-D-mannosamine (R00420, EC 5.1.3.14). Catalysed by UDP-N-acetylglucosamine 2-epimerase (non-hydrolysing): wecB (L0M14_12305), wecB (L0M14_27780).
2) UDP-N-acetyl-D-mannosamine => UDP-N-acetyl-D-mannosaminouronate. UDP-N-acetyl-D-mannosamine + 2 NAD+ + H2O <=> UDP-N-acetyl-D-mannosaminouronate + 2 NADH + 2 H+ (R03317, EC 1.1.1.336). Catalysed by UDP-N-acetyl-D-mannosaminuronic acid dehydrogenase: L0M14_24875.

UDP-Galf biosynthesis, UDP-Glc => UDP-Galf (module M01004, complete in this genome)
1) UDP-glucose <=> UDP-alpha-D-galactose (R00291, EC 5.1.3.2). Catalysed by UDP-glucose 4-epimerase: galE (L0M14_05305), galE (L0M14_17200), galE (L0M14_29405).
2) UDP-alpha-D-galactose <=> UDP-alpha-D-galactofuranose (R00505, EC 5.4.99.9). Catalysed by UDP-galactopyranose mutase: glf (L0M14_27320).

GDP-DDmanHep biosynthesis, sedoheptulose-7P => GDP-DDmanHep (module M01028, partly present)
1) Sedoheptulose 7-phosphate <=> D-glycero-alpha-D-manno-Heptose 7-phosphate (R09769, EC 5.3.1.28). Catalysed by D-sedoheptulose 7-phosphate isomerase: L0M14_19140.
2) D-glycero-alpha-D-manno-Heptose 7-phosphate => D-glycero-alpha-D-manno-Heptose 1,7-bisphosphate. D-glycero-alpha-D-manno-Heptose 7-phosphate + ATP <=> D-glycero-alpha-D-manno-Heptose 1,7-bisphosphate + ADP (R09770, EC 2.7.1.168). Catalysed by D-glycero-alpha-D-manno-heptose-7-phosphate kinase: L0M14_19150.
3) D-glycero-alpha-D-manno-Heptose 1,7-bisphosphate => D-glycero-alpha-D-manno-Heptose 1-phosphate. D-glycero-alpha-D-manno-Heptose 1,7-bisphosphate + H2O <=> D-glycero-alpha-D-manno-Heptose 1-phosphate + Orthophosphate (R09771, EC 3.1.3.83). Catalysed by D-glycero-D-manno-heptose 1,7-bisphosphate phosphatase: L0M14_19145.
4) D-glycero-alpha-D-manno-Heptose 1-phosphate => GDP-D-glycero-alpha-D-manno-heptose. Reaction R09772.

UDP-Glc biosynthesis, Glc => UDP-Glc (module M00549, partly present)
1) alpha-D-Glucose => alpha-D-Glucose 6-phosphate. ATP + alpha-D-Glucose <=> ADP + alpha-D-Glucose 6-phosphate (R01786, EC 2.7.1.2). Catalysed by glucokinase: L0M14_06955, L0M14_07320, L0M14_26440.
2) alpha-D-Glucose 6-phosphate => D-Glucose 1-phosphate. Reaction R00959.
3) D-Glucose 1-phosphate => UDP-glucose. UTP + D-Glucose 1-phosphate <=> Diphosphate + UDP-glucose (R00289, EC 2.7.7.9). Catalysed by UTP--glucose-1-phosphate uridylyltransferase: galU (L0M14_03645), galU (L0M14_05205), galU (L0M14_20575).

CDP-Abe biosynthesis, Glc-1P => CDP-Abe (module M01030, partly present)
1) D-Glucose 1-phosphate => CDP-glucose. CTP + D-Glucose 1-phosphate <=> Diphosphate + CDP-glucose (R00956, EC 2.7.7.33). Catalysed by glucose-1-phosphate cytidylyltransferase: rfbF (L0M14_10590).
2) CDP-glucose => CDP-4-dehydro-6-deoxy-D-glucose. CDP-glucose <=> CDP-4-dehydro-6-deoxy-D-glucose + H2O (R02426, EC 4.2.1.45). Catalysed by CDP-glucose 4,6-dehydratase: rfbG (L0M14_10560).
3) CDP-4-dehydro-6-deoxy-D-glucose => CDP-4-dehydro-3,6-dideoxy-D-glucose. Reaction R03391 or R03392.
4) CDP-4-dehydro-3,6-dideoxy-D-glucose => CDP-abequose. Reaction R08711.

UDP-GalNAcA biosynthesis, UDP-GlcNAc => UDP-GalNAcA (module M01036, partly present)
1) UDP-N-acetyl-alpha-D-glucosamine => UDP-N-acetyl-2-amino-2-deoxy-D-glucuronate. UDP-N-acetyl-alpha-D-glucosamine + 2 NAD+ + H2O <=> UDP-N-acetyl-2-amino-2-deoxy-D-glucuronate + 2 NADH + 2 H+ (R00421, EC 1.1.1.136). Catalysed by UDP-N-acetyl-D-glucosamine/UDP-N-acetyl-D-galactosamine dehydrogenase: L0M14_05230; UDP-N-acetyl-D-glucosamine dehydrogenase: L0M14_28335.
2) UDP-N-acetyl-2-amino-2-deoxy-D-glucuronate <=> UDP-N-acetyl-D-galactosaminuronic acid. Reaction R08706.
3) From the substrate of step 1: UDP-N-acetyl-alpha-D-glucosamine <=> UDP-N-acetyl-D-galactosamine. Reaction R00418.
4) UDP-N-acetyl-D-galactosamine => UDP-N-acetyl-D-galactosaminuronic acid. UDP-N-acetyl-D-galactosamine + 2 NAD+ + H2O <=> UDP-N-acetyl-D-galactosaminuronic acid + 2 NADH + 2 H+ (R06894, EC 1.1.1.-). Catalysed by UDP-N-acetyl-D-glucosamine/UDP-N-acetyl-D-galactosamine dehydrogenase: L0M14_05230.

Further reactions
- Sedoheptulose 7-phosphate <=> D-glycero-beta-D-manno-Heptose 7-phosphate (R05645, EC 5.3.1.28). Catalysed by D-sedoheptulose 7-phosphate isomerase: L0M14_19140.
- D-glycero-beta-D-manno-Heptose 1,7-bisphosphate => D-glycero-beta-D-manno-Heptose 1-phosphate. D-glycero-beta-D-manno-Heptose 1,7-bisphosphate + H2O <=> D-glycero-beta-D-manno-Heptose 1-phosphate + Orthophosphate (R05647, EC 3.1.3.82). Catalysed by D-glycero-D-manno-heptose 1,7-bisphosphate phosphatase: L0M14_19145.
- UDP-glucuronate => UDP-D-xylose. UDP-glucuronate <=> UDP-D-xylose + CO2 (R01384, EC 4.1.1.35). Catalysed by UDP-glucuronate decarboxylase: L0M14_20570.
- D-Glucose 1-phosphate => ADP-glucose. ATP + D-Glucose 1-phosphate <=> Diphosphate + ADP-glucose (R00948, EC 2.7.7.27). Catalysed by glucose-1-phosphate adenylyltransferase: glgD (L0M14_14075).
- GDP-mannose => GDP-D-mannuronate. GDP-mannose + H2O + 2 NAD+ <=> GDP-D-mannuronate + 2 NADH + 2 H+ (R00880, EC 1.1.1.132). Catalysed by GDP-mannose 6-dehydrogenase: L0M14_20510.
- alpha-D-Glucose 6-phosphate <=> D-Fructose 6-phosphate (R13199, EC 5.3.1.9). Catalysed by glucose-6-phosphate isomerase: L0M14_03775.
- UDP-L-arabinose <=> UDP-L-arabinofuranose (R09009, EC 5.4.99.9). Catalysed by UDP-galactopyranose mutase: glf.
- D-Fructose => D-Fructose 6-phosphate. ATP + D-Fructose <=> ADP + D-Fructose 6-phosphate (R00760, EC 2.7.1.4). Catalysed by fructokinase: L0M14_01215, L0M14_05580, L0M14_22240.

Modules complete in this genome
- UDP-Gal biosynthesis, Gal => UDP-Gal (M00554)
- dTDP-L-Rha biosynthesis, Glc-1P => dTDP-L-Rha (M00793)
- UDP-GlcNAc biosynthesis, prokaryotes, Fru-6P => UDP-GlcNAc (M00909)
- UDP-MurNAc biosynthesis, Fru-6P => UDP-MurNAc (M00995)
- GDP-L-Fuc biosynthesis, GDP-Man => GDP-L-Fuc (M01016)
- UDP-GlcA/GalA biosynthesis, UDP-Glc => UDP-GlcA => UDP-GalA (M00999)
- UDP-ManNAcA biosynthesis, UDP-GlcNAc => UDP-ManNAcA (M01014)
- UDP-Galf biosynthesis, UDP-Glc => UDP-Galf (M01004)
- GDP-Man biosynthesis, Fru-6P => GDP-Man (M01000)
